One subsystem of OAcetModel (HelgeMonsson/MasterThesis), a genome-scale metabolic model of Escherichia coli str. K-12 substr. MG1655: 38 reactions and 40 genes.
The model file names no subsystems; reactions are grouped by the subsystem or pathway that their identifiers have in BiGG, VMH, KEGG or MetaCyc, so a group may be only a fragment of its pathway.

- D-Alanyl-D-alanine + H2O => 2 D-Alanine in the cytosol. D-alanine-D-alanine dipeptidase (EC 3.4.13.22), encoded by ddpX [b1488].
- H2O + Two disacharide linked murein units, tripeptide crosslinked tetrapeptide (A2pm->D-ala) (middle of chain) => Two linked disacharide tetrapeptide and tripeptide murein units (uncrosslinked, middle of chain) in the periplasm. Murein D,D-endopeptidase (murein3px4p) (periplasm), encoded by dacB [b3182] or mepA [b2328] or pbpG [b2134] or mepH [b1655] or mepM [b1856] or mepS [b2175] or ampH [b0376].
- Two linked disacharide tetrapeptide and tripeptide murein units (uncrosslinked, middle of chain) => N-Acetyl-D-glucosamine(anhydrous)N-Acetylmuramyl-tripeptide + N-Acetyl-D-glucosamine(anhydrous)N-Acetylmuramyl-tetrapeptide in the periplasm. Murein lytic transglycosylase (murein4p3p) (periplasm), encoded by mltC [b2963] or slt [b4392] or mltA [b2813] or mltB [b2701] or emtA [b1193] or mltF [b2558] or mltD [b0211] or mltG [b1097].
- N-Acetyl-D-glucosamine(anhydrous)N-Acetylmuramyl-tripeptide + H2O => L-alanine-D-glutamate-meso-2,6-diaminoheptanedioate + N-Acetyl-D-glucosamine(anhydrous)N-Acetylmuramic acid in the periplasm. N-Acetyl-D-glucosamine(anhydrous)N-Acetylmuramyl-tripeptide amidase (periplasm), encoded by amiB [b4169] or amiA [b2435] or amiC [b2817] or amiD [b0867].
- L-alanine-D-glutamate-meso-2,6-diaminoheptanedioate [periplasm] + ATP [cytosol] + H2O [cytosol] => L-alanine-D-glutamate-meso-2,6-diaminoheptanedioate [cytosol] + ADP [cytosol] + H+ [cytosol] + Phosphate [cytosol]. Tripeptide (LalaDgluMdap) transport via ABC system (periplasm), encoded by (oppC [b1245] and oppF [b1247] and oppB [b1244] and mppA [b1329] and oppD [b1246]) or (yejA [b2177] and yejF [b2180] and yejB [b2178] and yejE [b2179]) or (oppC [b1245] and oppF [b1247] and oppD [b1246] and oppB [b1244] and oppA [b1243]).
- L-alanine-D-glutamate-meso-2,6-diaminoheptanedioate + H2O => Meso-2,6-Diaminoheptanedioate + L-alanine-D-glutamate in the cytosol. L-alanyl-gamma-D-glutamyl-meso-diaminopimelate hydrolase, encoded by mpaA [b1326].
- L-alanine-D-glutamate <=> L-alanine-L-glutamate in the cytosol. L-alanyl-gamma-glutamate epimerase (EC 5.1.1.20), encoded by ycjG [b1325].
- L-alanine-L-glutamate + H2O => L-Alanine + L-Glutamate in the cytosol. L-alanyl-gamma-L-glutamate peptidase (EC 3.4.13.18), encoded by pepD [b0237].
- L-alanine-D-glutamate-meso-2,6-diaminoheptanedioate + ATP + UDP-N-acetylmuramate => ADP + H+ + Phosphate + UDP-N-acetylmuramoyl-L-alanyl-D-gamma-glutamyl-meso-2,6-diaminopimelate in the cytosol. UDP-N-acetylmuramate:L-alanyl-gamma-D-glutamyl-meso-diaminopimelate ligase, encoded by mpl [b4233].
- N-Acetyl-D-glucosamine(anhydrous)N-Acetylmuramic acid [periplasm] + H+ [periplasm] => N-Acetyl-D-glucosamine(anhydrous)N-Acetylmuramic acid [cytosol] + H+ [cytosol]. GlcNAc-anhMurNAc transport in via proton symport (periplasm), encoded by ampG [b0433].
- N-Acetyl-D-glucosamine(anhydrous)N-Acetylmuramic acid + H2O => N-Acetyl-D-glucosamine + 1,6-anhydrous-N-Acetylmuramate in the cytosol. N-Acetyl-D-glucosamine(anhydrous)N-Acetylmuramyl beta -1,4-N-acetylglucosaminidase, encoded by nagZ [b1107].
- N-Acetyl-D-glucosamine + ATP => N-Acetyl-D-glucosamine 6-phosphate + ADP + H+ in the cytosol. N-acetylglucosamine kinase (EC 2.7.1.59), encoded by nagK [b1119].
- 1,6-anhydrous-N-Acetylmuramate + ATP + H2O => N-acetylmuramate 6-phosphate + ADP + H+ in the cytosol. 1,6-anhydrous-N-Acetylmuramate kinase, encoded by anmK [b1640].
- N-Acetyl-D-glucosamine(anhydrous)N-Acetylmuramyl-tripeptide [periplasm] + H+ [periplasm] => N-Acetyl-D-glucosamine(anhydrous)N-Acetylmuramyl-tripeptide [cytosol] + H+ [cytosol]. GlcNAc-anhMurNAc tripeptide transport in via proton symport (periplasm), encoded by ampG [b0433].
- N-Acetyl-D-glucosamine(anhydrous)N-Acetylmuramyl-tripeptide + H2O => L-alanine-D-glutamate-meso-2,6-diaminoheptanedioate + N-Acetyl-D-glucosamine(anhydrous)N-Acetylmuramic acid in the cytosol. N-Acetyl-D-glucosamine(anhydrous)N-Acetylmuramyl-tripeptide amidase, encoded by ampD [b0110].
- N-Acetyl-D-glucosamine(anhydrous)N-Acetylmuramyl-tripeptide + H2O => N-Acetyl-D-glucosamine + 1,6-anhydrous-N-Acetylmuramyl-tripeptide in the cytosol. N-Acetyl-D-glucosamine(anhydrous)N-Acetylmuramyl-tripeptide beta -1,4-N-acetylglucosaminidase, encoded by nagZ [b1107].
- 1,6-anhydrous-N-Acetylmuramyl-tripeptide + H2O => L-alanine-D-glutamate-meso-2,6-diaminoheptanedioate + 1,6-anhydrous-N-Acetylmuramate in the cytosol. Anhydrous-N-Acetylmuramyl-tripeptide amidase, encoded by ampD [b0110].
- N-Acetyl-D-glucosamine(anhydrous)N-Acetylmuramyl-tetrapeptide + H2O => L-alanine-D-glutamate-meso-2,6-diaminoheptanedioate-D-alanine + N-Acetyl-D-glucosamine(anhydrous)N-Acetylmuramic acid in the periplasm. N-Acetyl-D-glucosamine(anhydrous)N-Acetylmuramyl-tetrapeptide amidase (periplasm), encoded by amiC [b2817] or amiB [b4169] or amiA [b2435] or amiD [b0867].
- L-alanine-D-glutamate-meso-2,6-diaminoheptanedioate-D-alanine + H2O => L-alanine-D-glutamate-meso-2,6-diaminoheptanedioate + D-Alanine in the periplasm. Tetrapeptide L,D-carboxypeptidase (periplasm), encoded by mepS [b2175].
- L-alanine-D-glutamate-meso-2,6-diaminoheptanedioate-D-alanine [periplasm] + ATP [cytosol] + H2O [cytosol] => L-alanine-D-glutamate-meso-2,6-diaminoheptanedioate-D-alanine [cytosol] + ADP [cytosol] + H+ [cytosol] + Phosphate [cytosol]. Tetrapeptide (LalaDgluMdapDala) transport via ABC system (periplasm), encoded by (oppA [b1243] and oppF [b1247] and oppB [b1244] and oppC [b1245] and oppD [b1246]) or (yejA [b2177] and yejF [b2180] and yejB [b2178] and yejE [b2179]).
- L-alanine-D-glutamate-meso-2,6-diaminoheptanedioate-D-alanine + H2O => L-alanine-D-glutamate-meso-2,6-diaminoheptanedioate + D-Alanine in the cytosol. Tetrapeptide L,D-carboxypeptidase, encoded by ldcA [b1192].
- L-alanine-D-glutamate-meso-2,6-diaminoheptanedioate-D-alanine + ATP + UDP-N-acetylmuramate => ADP + H+ + Phosphate + UDP-N-acetylmuramoyl-L-alanyl-D-gamma-glutamyl-meso-2,6-diaminopimelate-D-alanine in the cytosol. UDP-N-acetylmuramate:L-alanyl-gamma-D-glutamyl-meso-diaminopimelate-D-alanine ligase, encoded by mpl [b4233].
- H2O + UDP-N-acetylmuramoyl-L-alanyl-D-gamma-glutamyl-meso-2,6-diaminopimelate-D-alanine => D-Alanine + UDP-N-acetylmuramoyl-L-alanyl-D-gamma-glutamyl-meso-2,6-diaminopimelate in the cytosol. UDP-N-acetylmuramoyl-L-alanyl-D-gamma-glutamyl-meso-2,6-diaminopimelate-D-alanine L,D-carboxypeptidase, encoded by ldcA [b1192].
- N-Acetyl-D-glucosamine(anhydrous)N-Acetylmuramyl-tetrapeptide + H2O => D-Alanine + N-Acetyl-D-glucosamine(anhydrous)N-Acetylmuramyl-tripeptide in the periplasm. N-Acetyl-D-glucosamine(anhydrous)N-Acetylmuramyl-tetrapeptide L,D-carboxypeptidase (periplasmic), encoded by mepS [b2175].
- N-Acetyl-D-glucosamine(anhydrous)N-Acetylmuramyl-tetrapeptide [periplasm] + H+ [periplasm] => N-Acetyl-D-glucosamine(anhydrous)N-Acetylmuramyl-tetrapeptide [cytosol] + H+ [cytosol]. GlcNAc-anhMurNAc tetrapeptide transport in via proton symport (periplasm), encoded by ampG [b0433].
- N-Acetyl-D-glucosamine(anhydrous)N-Acetylmuramyl-tetrapeptide + H2O => L-alanine-D-glutamate-meso-2,6-diaminoheptanedioate-D-alanine + N-Acetyl-D-glucosamine(anhydrous)N-Acetylmuramic acid in the cytosol. N-Acetyl-D-glucosamine(anhydrous)N-Acetylmuramyl-tetrapeptide amidase, encoded by ampD [b0110].
- N-Acetyl-D-glucosamine(anhydrous)N-Acetylmuramyl-tetrapeptide + H2O => D-Alanine + N-Acetyl-D-glucosamine(anhydrous)N-Acetylmuramyl-tripeptide in the cytosol. N-Acetyl-D-glucosamine(anhydrous)N-Acetylmuramyl-tetrapeptide L,D-carboxypeptidase, encoded by ldcA [b1192].
- N-Acetyl-D-glucosamine(anhydrous)N-Acetylmuramyl-tetrapeptide + H2O => N-Acetyl-D-glucosamine + 1,6-anhydrous-N-Acetylmuramyl-tetrapeptide in the cytosol. N-Acetyl-D-glucosamine(anhydrous)N-Acetylmuramyl-tetrapeptide beta -1,4-N-acetylglucosaminidase, encoded by nagZ [b1107].
- 1,6-anhydrous-N-Acetylmuramyl-tetrapeptide + H2O => L-alanine-D-glutamate-meso-2,6-diaminoheptanedioate-D-alanine + 1,6-anhydrous-N-Acetylmuramate in the cytosol. Anhydrous-N-Acetylmuramyl-tetrapeptide amidase, encoded by ampD [b0110].
- 1,6-anhydrous-N-Acetylmuramyl-tetrapeptide + H2O => D-Alanine + 1,6-anhydrous-N-Acetylmuramyl-tripeptide in the cytosol. Anhydrous-N-Acetylmuramyl-tetrapeptide L,D-carboxypeptidase, encoded by ldcA [b1192].
- H2O + Two disacharide linked murein units, pentapeptide crosslinked tetrapeptide (A2pm->D-ala) (middle of chain) => Two linked disacharide pentapeptide and tetrapeptide murein units (uncrosslinked, middle of chain) in the periplasm. Murein D,D-endopeptidase (murein5px4p) (periplasm), encoded by dacB [b3182] or mepA [b2328] or pbpG [b2134] or mepS [b2175] or ampH [b0376] or mepH [b1655] or mepM [b1856].
- H2O + Three disacharide linked murein units (tetrapeptide crosslinked tetrapeptide (A2pm->D-ala) & tetrapeptide corsslinked tetrapeptide (A2pm->D-ala)) (middle of chain) => Three disacharide linked murein units (tetrapeptide crosslinked tetrapeptide (A2pm->D-ala), one uncrosslinked tetrapaptide) (middle of chain) in the periplasm. Murein D,D-endopeptidase (murein4px4px4p) (periplasm), encoded by dacB [b3182] or mepA [b2328] or pbpG [b2134] or ampH [b0376] or mepS [b2175] or mepH [b1655] or mepM [b1856].
- Three disacharide linked murein units (tetrapeptide crosslinked tetrapeptide (A2pm->D-ala), one uncrosslinked tetrapaptide) (middle of chain) => N-Acetyl-D-glucosamine(anhydrous)N-Acetylmuramyl-tetrapeptide + Two disacharide linked murein units, tetrapeptide corsslinked tetrapeptide (A2pm->D-ala) (middle of chain) in the periplasm. Murein lytic transglycosylase (murein4px4p4p) (periplasm), encoded by slt [b4392] or mltA [b2813] or mltB [b2701] or emtA [b1193] or mltC [b2963] or mltF [b2558] or mltD [b0211] or mltG [b1097].
- H2O + Two disacharide linked murein units, tetrapeptide corsslinked tetrapeptide (A2pm->D-ala) (middle of chain) => Two linked disacharide tetrapeptide murein units (uncrosslinked, middle of chain) in the periplasm. Murein D,D-endopeptidase (murein4px4p) (periplasm), encoded by dacB [b3182] or mepA [b2328] or pbpG [b2134] or mepH [b1655] or mepM [b1856] or mepS [b2175] or ampH [b0376].
- Two linked disacharide tetrapeptide murein units (uncrosslinked, middle of chain) => 2 N-Acetyl-D-glucosamine(anhydrous)N-Acetylmuramyl-tetrapeptide in the periplasm. Murein lytic transglycosylase (murein4p4p) (periplasm), encoded by mltC [b2963] or slt [b4392] or mltA [b2813] or mltB [b2701] or emtA [b1193] or mltF [b2558] or mltD [b0211] or mltG [b1097].
- H2O + Two disacharide linked murein units, tripeptide crosslinked tripeptide (A2pm->A2pm) (middle of chain) => Two linked disacharide tripeptide murein units (uncrosslinked, middle of chain) in the periplasm. Murein L,D-endopeptidase (murein3px3p) (periplasm), encoded by mepA [b2328].
- Two linked disacharide tripeptide murein units (uncrosslinked, middle of chain) => 2 N-Acetyl-D-glucosamine(anhydrous)N-Acetylmuramyl-tripeptide in the periplasm. Murein lytic transglycosylase (murein3p3p) (periplasm), encoded by slt [b4392] or mltA [b2813] or mltB [b2701] or emtA [b1193] or mltC [b2963] or mltF [b2558] or mltD [b0211] or mltG [b1097].
- H2O + Two disacharide linked murein units, pentapeptide corsslinked tripeptide (A2pm->A2pm) (middle of chain) => Two linked disacharide pentapeptide and tripeptide murein units (uncrosslinked, middle of chain) in the periplasm. Murein L,D-endopeptidase (murein5px3p) (periplasm), encoded by mepA [b2328].

Subsystem: Murein Recycling